GCA_001729785.1 (dienerlab/2026_strain_course): D-arabinose degradation I
Organism: an organism or community that the file does not name
3 reactions and 12 genes.

1. glycolaldehyde:NAD+ oxidoreductase (rxn00979_c0), EC 1.2.1.21
   H2O + NAD + Glycolaldehyde ⇌ 2 H+ + NADH + Glycolate  (cytosol)
   Genes: CP017183_1_1105 or CP017183_1_2023 or CP017183_1_2067 or CP017183_1_2127 or CP017183_1_2278 or CP017183_1_3573 or CP017183_1_3857 or CP017183_1_4143 or CP017183_1_558 or CP017183_1_567 or CP017183_1_582

2. (S)-lactaldehyde:NAD+ oxidoreductase (rxn01053_c0), EC 1.2.1.21
   H2O + NAD + L-Lactaldehyde → 2 H+ + NADH + L-Lactate  (cytosol)
   Genes: CP017183_1_1105 or CP017183_1_2023 or CP017183_1_2067 or CP017183_1_2127 or CP017183_1_2278 or CP017183_1_3573 or CP017183_1_3857 or CP017183_1_4143 or CP017183_1_558 or CP017183_1_567 or CP017183_1_582

3. ATP:L-fuculose 1-phosphotransferase (rxn02319_c0), EC 2.7.1.51
   ATP + L-Fuculose → H+ + ADP + L-Fuculose1-phosphate  (cytosol)
   Genes: CP017183_1_4227

Genes: CP017183_1_1105, CP017183_1_2023, CP017183_1_2067, CP017183_1_2127, CP017183_1_2278, CP017183_1_3573, CP017183_1_3857, CP017183_1_4143, CP017183_1_558, CP017183_1_567, CP017183_1_582, CP017183_1_4227